# Biosynthesis of secondary metabolites - Aggregatibacter segnis (part 1 of 2)
KEGG pathway aseg01110
Organism: Aggregatibacter segnis (Prokaryotes > Bacteria > other Gammaproteobacteria > Aggregatibacter)
Projected from a reference pathway through KEGG orthologs, so not all of it need apply to this organism.
Class: Pathway map

## Valine/isoleucine biosynthesis, pyruvate => valine / 2-oxobutanoate => isoleucine (module M00019, complete in this genome)
1) Pyruvate <=> (S)-2-Acetolactate. (S)-2-Acetolactate + CO2 <=> 2 Pyruvate (R00226, EC 2.2.1.6). Catalysed by acetolactate synthase I/II/III large subunit: ilvG (NCTC10977_00691), ilvI (NCTC10977_01516); acetolactate synthase I/III small subunit: ilvH (NCTC10977_01517); acetolactate synthase II small subunit: ilvM (NCTC10977_00690).
2) (S)-2-Acetolactate <=> 3-Hydroxy-3-methyl-2-oxobutanoic acid (R05071, EC 1.1.1.86). Catalysed by ketol-acid reductoisomerase: ilvC (NCTC10977_00127).
3) 3-Hydroxy-3-methyl-2-oxobutanoic acid <=> (R)-2,3-Dihydroxy-3-methylbutanoate. (R)-2,3-Dihydroxy-3-methylbutanoate + NADP+ <=> 3-Hydroxy-3-methyl-2-oxobutanoic acid + NADPH + H+ (R04440, EC 1.1.1.86). Catalysed by ketol-acid reductoisomerase: ilvC.
Alternative to steps 2-3: (S)-2-Acetolactate => (R)-2,3-Dihydroxy-3-methylbutanoate. (R)-2,3-Dihydroxy-3-methylbutanoate + NADP+ <=> (S)-2-Acetolactate + NADPH + H+ (R04439, EC 1.1.1.86). Catalysed by ketol-acid reductoisomerase: ilvC.
4) (R)-2,3-Dihydroxy-3-methylbutanoate <=> 3-Methyl-2-oxobutanoic acid. (R)-2,3-Dihydroxy-3-methylbutanoate <=> 3-Methyl-2-oxobutanoic acid + H2O (R04441, EC 4.2.1.9). Catalysed by dihydroxy-acid dehydratase: ilvD (NCTC10977_00688).
5) 3-Methyl-2-oxobutanoic acid <=> L-Valine. L-Valine + 2-Oxoglutarate <=> 3-Methyl-2-oxobutanoic acid + L-Glutamate (R01214, EC 2.6.1.42). Catalysed by branched-chain amino acid aminotransferase: ilvE (NCTC10977_01575).
6) New starting compound: 2-Oxobutanoate <=> (S)-2-Aceto-2-hydroxybutanoate. Pyruvate + 2-Oxobutanoate <=> (S)-2-Aceto-2-hydroxybutanoate + CO2 (R08648, EC 2.2.1.6). Catalysed by acetolactate synthase I/II/III large subunit: ilvG, ilvI; acetolactate synthase I/III small subunit: ilvH; acetolactate synthase II small subunit: ilvM.
7) (S)-2-Aceto-2-hydroxybutanoate <=> (R)-3-Hydroxy-3-methyl-2-oxopentanoate (R05069, EC 1.1.1.86). Catalysed by ketol-acid reductoisomerase: ilvC.
8) (R)-3-Hydroxy-3-methyl-2-oxopentanoate <=> (R)-2,3-Dihydroxy-3-methylpentanoate. (R)-2,3-Dihydroxy-3-methylpentanoate + NADP+ <=> (R)-3-Hydroxy-3-methyl-2-oxopentanoate + NADPH + H+ (R05068, EC 1.1.1.86). Catalysed by ketol-acid reductoisomerase: ilvC.
9) (R)-2,3-Dihydroxy-3-methylpentanoate <=> (S)-3-Methyl-2-oxopentanoic acid. (R)-2,3-Dihydroxy-3-methylpentanoate <=> (S)-3-Methyl-2-oxopentanoic acid + H2O (R05070, EC 4.2.1.9). Catalysed by dihydroxy-acid dehydratase: ilvD.
10) (S)-3-Methyl-2-oxopentanoic acid <=> L-Isoleucine. L-Isoleucine + 2-Oxoglutarate <=> (S)-3-Methyl-2-oxopentanoic acid + L-Glutamate (R02199, EC 2.6.1.42). Catalysed by branched-chain amino acid aminotransferase: ilvE.

## Heme biosynthesis, plants and bacteria, glutamate => heme (module M00121, complete in this genome)
1) L-Glutamate <=> L-Glutamyl-tRNA(Glu). tRNA(Glu) + L-Glutamate + ATP <=> L-Glutamyl-tRNA(Glu) + Diphosphate + AMP (R05578, EC 6.1.1.17). Catalysed by glutamyl-tRNA synthetase: gltX (NCTC10977_00840).
2) L-Glutamyl-tRNA(Glu) <=> (S)-4-Amino-5-oxopentanoate. L-Glutamyl-tRNA(Glu) + NADPH + H+ <=> (S)-4-Amino-5-oxopentanoate + tRNA(Glu) + NADP+ (R04109, EC 1.2.1.70). Catalysed by glutamyl-tRNA reductase: hemA (NCTC10977_01172).
3) (S)-4-Amino-5-oxopentanoate <=> 5-Aminolevulinate. 5-Aminolevulinate <=> (S)-4-Amino-5-oxopentanoate (R02272, EC 5.4.3.8). Catalysed by glutamate-1-semialdehyde 2,1-aminomutase: hemL (NCTC10977_01610).
4) 5-Aminolevulinate <=> Porphobilinogen. 2 5-Aminolevulinate <=> Porphobilinogen + 2 H2O (R00036, EC 4.2.1.24). Catalysed by porphobilinogen synthase: hemB (NCTC10977_00526).
5) Porphobilinogen <=> Hydroxymethylbilane. 4 Porphobilinogen + H2O <=> Hydroxymethylbilane + 4 Ammonia (R00084, EC 2.5.1.61). Catalysed by hydroxymethylbilane synthase: hemC (NCTC10977_00163).
6) Hydroxymethylbilane <=> Uroporphyrinogen III. Hydroxymethylbilane <=> Uroporphyrinogen III + H2O (R03165, EC 4.2.1.75). Catalysed by uroporphyrinogen-III synthase: NCTC10977_00162.
7) Uroporphyrinogen III <=> Coproporphyrinogen III. Uroporphyrinogen III <=> Coproporphyrinogen III + 4 CO2 (R03197, EC 4.1.1.37). Catalysed by uroporphyrinogen decarboxylase: hemE (NCTC10977_00324).
8) Coproporphyrinogen III <=> Protoporphyrinogen IX. Coproporphyrinogen III + 2 S-Adenosyl-L-methionine <=> Protoporphyrinogen IX + 2 CO2 + 2 L-Methionine + 2 5'-Deoxyadenosine (R06895, EC 1.3.98.3). Catalysed by oxygen-independent coproporphyrinogen III oxidase: hemN (NCTC10977_00849).
9) Protoporphyrinogen IX <=> Protoporphyrin. Protoporphyrinogen IX + 3 Quinone <=> Protoporphyrin + 3 Hydroquinone (R09489, EC 1.3.5.3). Catalysed by menaquinone-dependent protoporphyrinogen oxidase: hemG (NCTC10977_00244).
10) Protoporphyrin <=> Heme. Protoporphyrin + Fe2+ <=> Heme + 2 H+ (R00310, EC 4.98.1.1). Catalysed by protoporphyrin/coproporphyrin ferrochelatase: hemH (NCTC10977_01719).

## Riboflavin biosynthesis, plants and bacteria, GTP => riboflavin/FMN/FAD (module M00125, complete in this genome)
1) GTP <=> 2,5-Diamino-6-(5-phospho-D-ribosylamino)pyrimidin-4(3H)-one. GTP + 4 H2O <=> Formate + 2,5-Diamino-6-(5-phospho-D-ribosylamino)pyrimidin-4(3H)-one + 2 Orthophosphate (R00425, EC 3.5.4.25). Catalysed by GTP cyclohydrolase II: ribA (NCTC10977_01204).
2) 2,5-Diamino-6-(5-phospho-D-ribosylamino)pyrimidin-4(3H)-one <=> 5-Amino-6-(5'-phosphoribosylamino)uracil. 2,5-Diamino-6-(5-phospho-D-ribosylamino)pyrimidin-4(3H)-one + H2O <=> 5-Amino-6-(5'-phosphoribosylamino)uracil + Ammonia (R03459, EC 3.5.4.26). Catalysed by diaminohydroxyphosphoribosylaminopyrimidine deaminase / 5-amino-6-(5-phosphoribosylamino)uracil reductase: ribD (NCTC10977_01570).
3) 5-Amino-6-(5'-phosphoribosylamino)uracil <=> 5-Amino-6-(5'-phospho-D-ribitylamino)uracil. 5-Amino-6-(5'-phospho-D-ribitylamino)uracil + NADP+ <=> 5-Amino-6-(5'-phosphoribosylamino)uracil + NADPH + H+ (R03458, EC 1.1.1.193). Catalysed by diaminohydroxyphosphoribosylaminopyrimidine deaminase / 5-amino-6-(5-phosphoribosylamino)uracil reductase: ribD.
4) 5-Amino-6-(5'-phospho-D-ribitylamino)uracil <=> 5-Amino-6-(1-D-ribitylamino)uracil. 5-Amino-6-(5'-phospho-D-ribitylamino)uracil + H2O <=> 5-Amino-6-(1-D-ribitylamino)uracil + Orthophosphate (R07280, EC 3.1.3.104). Catalysed by FMN hydrolase / 5-amino-6-(5-phospho-D-ribitylamino)uracil phosphatase: yjjG (NCTC10977_00658).
5) New starting compound: D-Ribulose 5-phosphate <=> L-3,4-Dihydroxybutan-2-one 4-phosphate. D-Ribulose 5-phosphate <=> L-3,4-Dihydroxybutan-2-one 4-phosphate + Formate (R07281, EC 4.1.99.12). Catalysed by 3,4-dihydroxy 2-butanone 4-phosphate synthase: ribB (NCTC10977_00248).
6) 5-Amino-6-(1-D-ribitylamino)uracil + L-3,4-Dihydroxybutan-2-one 4-phosphate <=> 6,7-Dimethyl-8-(D-ribityl)lumazine. 5-Amino-6-(1-D-ribitylamino)uracil + L-3,4-Dihydroxybutan-2-one 4-phosphate <=> 6,7-Dimethyl-8-(D-ribityl)lumazine + 2 H2O + Orthophosphate (R04457, EC 2.5.1.78). Catalysed by 6,7-dimethyl-8-ribityllumazine synthase: ribH (NCTC10977_01541).
7) 6,7-Dimethyl-8-(D-ribityl)lumazine <=> Riboflavin. 2 6,7-Dimethyl-8-(D-ribityl)lumazine <=> Riboflavin + 5-Amino-6-(1-D-ribitylamino)uracil (R00066, EC 2.5.1.9). Catalysed by riboflavin synthase: ribE (NCTC10977_01322).
8) Riboflavin <=> FMN. ATP + Riboflavin <=> ADP + FMN (R00549, EC 2.7.1.26). Catalysed by riboflavin kinase / FMN adenylyltransferase: ribF (NCTC10977_00111).
9) FMN <=> FAD. ATP + FMN <=> Diphosphate + FAD (R00161, EC 2.7.7.2). Catalysed by riboflavin kinase / FMN adenylyltransferase: ribF.

## Shikimate pathway, phosphoenolpyruvate + erythrose-4P => chorismate (module M00022, complete in this genome)
1) Phosphoenolpyruvate + D-Erythrose 4-phosphate <=> 2-Dehydro-3-deoxy-D-arabino-heptonate 7-phosphate. Phosphoenolpyruvate + D-Erythrose 4-phosphate + H2O <=> 2-Dehydro-3-deoxy-D-arabino-heptonate 7-phosphate + Orthophosphate (R01826, EC 2.5.1.54). Catalysed by 3-deoxy-7-phosphoheptulonate synthase: aroG (NCTC10977_01545).
2) 2-Dehydro-3-deoxy-D-arabino-heptonate 7-phosphate <=> 3-Dehydroquinate. 2-Dehydro-3-deoxy-D-arabino-heptonate 7-phosphate <=> 3-Dehydroquinate + Orthophosphate (R03083, EC 4.2.3.4). Catalysed by 3-dehydroquinate synthase: aroB (NCTC10977_00708).
3) 3-Dehydroquinate <=> 3-Dehydroshikimate. 3-Dehydroquinate <=> 3-Dehydroshikimate + H2O (R03084, EC 4.2.1.10). Catalysed by 3-dehydroquinate dehydratase II: aroQ (NCTC10977_00854).
4) 3-Dehydroshikimate <=> Shikimate. Shikimate + NADP+ <=> 3-Dehydroshikimate + NADPH + H+ (R02413, EC 1.1.1.25). Catalysed by shikimate dehydrogenase: aroE (NCTC10977_00124), NCTC10977_01763.
5) Shikimate <=> Shikimate 3-phosphate. ATP + Shikimate <=> ADP + Shikimate 3-phosphate (R02412, EC 2.7.1.71). Catalysed by shikimate kinase: aroK (NCTC10977_00709).
6) Shikimate 3-phosphate <=> 5-O-(1-Carboxyvinyl)-3-phosphoshikimate. Phosphoenolpyruvate + Shikimate 3-phosphate <=> Orthophosphate + 5-O-(1-Carboxyvinyl)-3-phosphoshikimate (R03460, EC 2.5.1.19). Catalysed by 3-phosphoshikimate 1-carboxyvinyltransferase: aroA (NCTC10977_01824).
7) 5-O-(1-Carboxyvinyl)-3-phosphoshikimate <=> Chorismate. 5-O-(1-Carboxyvinyl)-3-phosphoshikimate <=> Chorismate + Orthophosphate (R01714, EC 4.2.3.5). Catalysed by chorismate synthase: aroC (NCTC10977_01144).

## Tryptophan biosynthesis, chorismate => tryptophan (module M00023, complete in this genome)
1) Chorismate <=> Anthranilate. Chorismate + Ammonia <=> Anthranilate + Pyruvate + H2O (R00985, EC 4.1.3.27). Catalysed by anthranilate synthase component I: trpE (NCTC10977_01456); anthranilate synthase component II: trpG_2 (NCTC10977_01457). Alternatively: Chorismate + L-Glutamine <=> Anthranilate + Pyruvate + L-Glutamate (R00986, EC 4.1.3.27). Catalysed by anthranilate synthase component I: trpE; anthranilate synthase component II: trpG_2.
2) Anthranilate <=> N-(5-Phospho-D-ribosyl)anthranilate. N-(5-Phospho-D-ribosyl)anthranilate + Diphosphate <=> Anthranilate + 5-Phospho-alpha-D-ribose 1-diphosphate (R01073, EC 2.4.2.18). Catalysed by anthranilate phosphoribosyltransferase: trpD (NCTC10977_01459).
3) N-(5-Phospho-D-ribosyl)anthranilate <=> 1-(2-Carboxyphenylamino)-1-deoxy-D-ribulose 5-phosphate (R03509, EC 5.3.1.24). Catalysed by indole-3-glycerol phosphate synthase / phosphoribosylanthranilate isomerase: trpC (NCTC10977_01460).
4) 1-(2-Carboxyphenylamino)-1-deoxy-D-ribulose 5-phosphate <=> Indoleglycerol phosphate. 1-(2-Carboxyphenylamino)-1-deoxy-D-ribulose 5-phosphate <=> Indoleglycerol phosphate + CO2 + H2O (R03508, EC 4.1.1.48). Catalysed by indole-3-glycerol phosphate synthase / phosphoribosylanthranilate isomerase: trpC.
5) Indoleglycerol phosphate <=> L-Tryptophan. L-Serine + Indoleglycerol phosphate <=> L-Tryptophan + D-Glyceraldehyde 3-phosphate + H2O (R02722, EC 4.2.1.20). Catalysed by tryptophan synthase alpha chain: trpA (NCTC10977_01474); tryptophan synthase beta chain: trpB (NCTC10977_01473).

## Threonine biosynthesis, aspartate => homoserine => threonine (module M00018, complete in this genome)
1) L-Aspartate <=> 4-Phospho-L-aspartate. ATP + L-Aspartate <=> ADP + 4-Phospho-L-aspartate (R00480, EC 2.7.2.4). Catalysed by aspartate kinase: lysC (NCTC10977_01918); bifunctional aspartokinase / homoserine dehydrogenase 1: thrA (NCTC10977_00916).
2) 4-Phospho-L-aspartate <=> L-Aspartate 4-semialdehyde. L-Aspartate 4-semialdehyde + Orthophosphate + NADP+ <=> 4-Phospho-L-aspartate + NADPH + H+ (R02291, EC 1.2.1.11). Catalysed by aspartate-semialdehyde dehydrogenase: asd (NCTC10977_00267).
3) L-Aspartate 4-semialdehyde <=> L-Homoserine. L-Homoserine + NAD+ <=> L-Aspartate 4-semialdehyde + NADH + H+ (R01773, EC 1.1.1.3). Catalysed by bifunctional aspartokinase / homoserine dehydrogenase 1: thrA. Alternatively: L-Homoserine + NADP+ <=> L-Aspartate 4-semialdehyde + NADPH + H+ (R01775, EC 1.1.1.3). Catalysed by bifunctional aspartokinase / homoserine dehydrogenase 1: thrA.
4) L-Homoserine <=> O-Phospho-L-homoserine. ATP + L-Homoserine <=> ADP + O-Phospho-L-homoserine (R01771, EC 2.7.1.39). Catalysed by homoserine kinase: thrB (NCTC10977_00915).
5) O-Phospho-L-homoserine <=> L-Threonine. O-Phospho-L-homoserine + H2O <=> L-Threonine + Orthophosphate (R01466, EC 4.2.3.1). Catalysed by threonine synthase: thrC (NCTC10977_00914).

## Leucine biosynthesis, 2-oxoisovalerate => 2-oxoisocaproate (module M00432, complete in this genome)
1) 3-Methyl-2-oxobutanoic acid + Acetyl-CoA <=> alpha-Isopropylmalate. alpha-Isopropylmalate + CoA <=> Acetyl-CoA + 3-Methyl-2-oxobutanoic acid + H2O (R01213, EC 2.3.3.13). Catalysed by 2-isopropylmalate synthase: leuA (NCTC10977_00766).
2) alpha-Isopropylmalate <=> (2R,3S)-3-Isopropylmalate. alpha-Isopropylmalate <=> 2-Isopropylmaleate + H2O (R03968, EC 4.2.1.33). Catalysed by 3-isopropylmalate/(R)-2-methylmalate dehydratase large subunit: leuC (NCTC10977_00764); 3-isopropylmalate/(R)-2-methylmalate dehydratase small subunit: leuD1 (NCTC10977_00763). Then: (2R,3S)-3-Isopropylmalate <=> 2-Isopropylmaleate + H2O (R04001, EC 4.2.1.33). Catalysed by 3-isopropylmalate/(R)-2-methylmalate dehydratase large subunit: leuC; 3-isopropylmalate/(R)-2-methylmalate dehydratase small subunit: leuD1.
3) (2R,3S)-3-Isopropylmalate => 4-Methyl-2-oxopentanoate. (2R,3S)-3-Isopropylmalate + NAD+ <=> (2S)-2-Isopropyl-3-oxosuccinate + NADH + H+ (R04426, EC 1.1.1.85). Catalysed by 3-isopropylmalate dehydrogenase: leuB (NCTC10977_00765). Then: 4-Methyl-2-oxopentanoate + CO2 <=> (2S)-2-Isopropyl-3-oxosuccinate (R01652). Non-enzymatic.

## Cysteine biosynthesis, serine => cysteine (module M00021, complete in this genome)
1) L-Serine <=> O-Acetyl-L-serine. L-Serine + Acetyl-CoA <=> O-Acetyl-L-serine + CoA (R00586, EC 2.3.1.30). Catalysed by serine O-acetyltransferase: cysE (NCTC10977_00452).
2) O-Acetyl-L-serine + Hydrogen sulfide <=> L-Cysteine. O-Acetyl-L-serine + Hydrogen sulfide <=> L-Cysteine + Acetate (R00897, EC 2.5.1.47). Catalysed by cysteine synthase: cysK (NCTC10977_00043).

## Menaquinone biosynthesis, chorismate (+ polyprenyl-PP) => menaquinol (module M00116, partly present)
1) Chorismate <=> Isochorismate (R01717, EC 5.4.4.2). Catalysed by menaquinone-specific isochorismate synthase: menF (NCTC10977_00868).
2) Isochorismate <=> 2-Succinyl-5-enolpyruvyl-6-hydroxy-3-cyclohexene-1-carboxylate. Isochorismate + 2-Oxoglutarate <=> 2-Succinyl-5-enolpyruvyl-6-hydroxy-3-cyclohexene-1-carboxylate + CO2 (R08165, EC 2.2.1.9). Catalysed by 2-succinyl-5-enolpyruvyl-6-hydroxy-3-cyclohexene-1-carboxylate synthase: menD (NCTC10977_00867).
3) 2-Succinyl-5-enolpyruvyl-6-hydroxy-3-cyclohexene-1-carboxylate <=> (1R,6R)-6-Hydroxy-2-succinylcyclohexa-2,4-diene-1-carboxylate. 2-Succinyl-5-enolpyruvyl-6-hydroxy-3-cyclohexene-1-carboxylate <=> (1R,6R)-6-Hydroxy-2-succinylcyclohexa-2,4-diene-1-carboxylate + Pyruvate (R08166, EC 4.2.99.20). Catalysed by 2-succinyl-6-hydroxy-2,4-cyclohexadiene-1-carboxylate synthase: menH (NCTC10977_00866).
4) (1R,6R)-6-Hydroxy-2-succinylcyclohexa-2,4-diene-1-carboxylate <=> 2-Succinylbenzoate. 2-Succinylbenzoate + H2O <=> (1R,6R)-6-Hydroxy-2-succinylcyclohexa-2,4-diene-1-carboxylate (R04031, EC 4.2.1.113). Catalysed by o-succinylbenzoate synthase: menC (NCTC10977_00853).
5) 2-Succinylbenzoate <=> 2-Succinylbenzoyl-CoA. ATP + 2-Succinylbenzoate + CoA <=> AMP + Diphosphate + 2-Succinylbenzoyl-CoA (R04030, EC 6.2.1.26). Catalysed by o-succinylbenzoate---CoA ligase: menE (NCTC10977_01142).
6) 2-Succinylbenzoyl-CoA <=> 1,4-Dihydroxy-2-naphthoyl-CoA. 2-Succinylbenzoyl-CoA <=> 1,4-Dihydroxy-2-naphthoyl-CoA + H2O (R07263, EC 4.1.3.36). Catalysed by naphthoate synthase: menB (NCTC10977_00852).
7) 1,4-Dihydroxy-2-naphthoyl-CoA <=> 1,4-Dihydroxy-2-naphthoate. 1,4-Dihydroxy-2-naphthoyl-CoA + H2O <=> 1,4-Dihydroxy-2-naphthoate + CoA (R07262, EC 3.1.2.28). Catalysed by 1,4-dihydroxy-2-naphthoyl-CoA hydrolase: NCTC10977_01718.
8) 1,4-Dihydroxy-2-naphthoate + all-trans-Polyprenyl diphosphate <=> Demethylmenaquinol. all-trans-Polyprenyl diphosphate + 1,4-Dihydroxy-2-naphthoate <=> Demethylmenaquinol + Diphosphate + CO2 (R10757, EC 2.5.1.74). Catalysed by 1,4-dihydroxy-2-naphthoate polyprenyltransferase: menA (NCTC10977_01942).
9) Demethylmenaquinol <=> Menaquinol. Reaction R09736. No gene is listed for this step.

## C5 isoprenoid biosynthesis, non-mevalonate pathway (module M00096, partly present)
1) D-Glyceraldehyde 3-phosphate + Pyruvate <=> 1-Deoxy-D-xylulose 5-phosphate. Pyruvate + D-Glyceraldehyde 3-phosphate <=> 1-Deoxy-D-xylulose 5-phosphate + CO2 (R05636, EC 2.2.1.7). Catalysed by 1-deoxy-D-xylulose-5-phosphate synthase: dxs (NCTC10977_01360).
2) 1-Deoxy-D-xylulose 5-phosphate <=> 2-C-Methyl-D-erythritol 4-phosphate. 2-C-Methyl-D-erythritol 4-phosphate + NADP+ <=> 1-Deoxy-D-xylulose 5-phosphate + NADPH + H+ (R05688, EC 1.1.1.267). Catalysed by 1-deoxy-D-xylulose-5-phosphate reductoisomerase: dxr (NCTC10977_00771).
3) 2-C-Methyl-D-erythritol 4-phosphate <=> 4-(Cytidine 5'-diphospho)-2-C-methyl-D-erythritol. 2-C-Methyl-D-erythritol 4-phosphate + CTP <=> 4-(Cytidine 5'-diphospho)-2-C-methyl-D-erythritol + Diphosphate (R05633, EC 2.7.7.60). Catalysed by 2-C-methyl-D-erythritol 4-phosphate cytidylyltransferase: ispD (NCTC10977_00426).
4) 4-(Cytidine 5'-diphospho)-2-C-methyl-D-erythritol <=> 2-Phospho-4-(cytidine 5'-diphospho)-2-C-methyl-D-erythritol. 4-(Cytidine 5'-diphospho)-2-C-methyl-D-erythritol + ATP <=> 2-Phospho-4-(cytidine 5'-diphospho)-2-C-methyl-D-erythritol + ADP (R05634, EC 2.7.1.148). Catalysed by 4-diphosphocytidyl-2-C-methyl-D-erythritol kinase: ispE (NCTC10977_01073).
5) 2-Phospho-4-(cytidine 5'-diphospho)-2-C-methyl-D-erythritol <=> 2-C-Methyl-D-erythritol 2,4-cyclodiphosphate. 2-Phospho-4-(cytidine 5'-diphospho)-2-C-methyl-D-erythritol <=> 2-C-Methyl-D-erythritol 2,4-cyclodiphosphate + CMP (R05637, EC 4.6.1.12). Catalysed by 2-C-methyl-D-erythritol 2,4-cyclodiphosphate synthase: ispF (NCTC10977_00427).
6) 2-C-Methyl-D-erythritol 2,4-cyclodiphosphate <=> 1-Hydroxy-2-methyl-2-butenyl 4-diphosphate. 2-C-Methyl-D-erythritol 2,4-cyclodiphosphate + 2 Reduced ferredoxin <=> 1-Hydroxy-2-methyl-2-butenyl 4-diphosphate + H2O + 2 Oxidized ferredoxin (R08689, EC 1.17.7.1). Catalysed by (E)-4-hydroxy-3-methylbut-2-enyl-diphosphate synthase: ispG (NCTC10977_00097). Alternatively: 1-Hydroxy-2-methyl-2-butenyl 4-diphosphate + H2O + Oxidized flavodoxin <=> 2-C-Methyl-D-erythritol 2,4-cyclodiphosphate + Reduced flavodoxin (R10859, EC 1.17.7.3). Catalysed by (E)-4-hydroxy-3-methylbut-2-enyl-diphosphate synthase: ispG.
7) 1-Hydroxy-2-methyl-2-butenyl 4-diphosphate <=> Isopentenyl diphosphate. 1-Hydroxy-2-methyl-2-butenyl 4-diphosphate + 2 Reduced ferredoxin + 2 H+ <=> Isopentenyl diphosphate + 2 Oxidized ferredoxin + H2O (R05884, EC 1.17.7.4). Catalysed by 4-hydroxy-3-methylbut-2-en-1-yl diphosphate reductase: ispH (NCTC10977_00103).
8) Isopentenyl diphosphate <=> Dimethylallyl diphosphate. Reaction R01123. No gene is listed for this step.

## Lysine biosynthesis, DAP aminotransferase pathway, aspartate => lysine (module M00527, partly present)
1) L-Aspartate <=> 4-Phospho-L-aspartate. Reaction R00480 (lysC, thrA), as in step 1 of module M00018.
2) 4-Phospho-L-aspartate <=> L-Aspartate 4-semialdehyde. Reaction R02291 (asd), as in step 2 of module M00018.
3) L-Aspartate 4-semialdehyde <=> (2S,4S)-4-Hydroxy-2,3,4,5-tetrahydrodipicolinate. L-Aspartate 4-semialdehyde + Pyruvate <=> (2S,4S)-4-Hydroxy-2,3,4,5-tetrahydrodipicolinate + H2O (R10147, EC 4.3.3.7). Catalysed by 4-hydroxy-tetrahydrodipicolinate synthase: dapA (NCTC10977_00919).
4) (2S,4S)-4-Hydroxy-2,3,4,5-tetrahydrodipicolinate <=> 2,3,4,5-Tetrahydrodipicolinate. 2,3,4,5-Tetrahydrodipicolinate + NAD+ + H2O <=> (2S,4S)-4-Hydroxy-2,3,4,5-tetrahydrodipicolinate + NADH + H+ (R04198, EC 1.17.1.8). Catalysed by 4-hydroxy-tetrahydrodipicolinate reductase: dapB (NCTC10977_01536). Alternatively: 2,3,4,5-Tetrahydrodipicolinate + NADP+ + H2O <=> (2S,4S)-4-Hydroxy-2,3,4,5-tetrahydrodipicolinate + NADPH + H+ (R04199, EC 1.17.1.8). Catalysed by 4-hydroxy-tetrahydrodipicolinate reductase: dapB.
5) 2,3,4,5-Tetrahydrodipicolinate <=> LL-2,6-Diaminoheptanedioate. Reaction R07613. No gene is listed for this step.
6) LL-2,6-Diaminoheptanedioate <=> meso-2,6-Diaminoheptanedioate (R02735, EC 5.1.1.7). Catalysed by diaminopimelate epimerase: dapF (NCTC10977_00656).
7) meso-2,6-Diaminoheptanedioate <=> L-Lysine. meso-2,6-Diaminoheptanedioate <=> L-Lysine + CO2 (R00451, EC 4.1.1.20). Catalysed by diaminopimelate decarboxylase: lysA (NCTC10977_00402).

## Ornithine-ammonia cycle (module M00978, partly present)
1) Ammonia <=> L-Glutamine. ATP + L-Glutamate + Ammonia <=> ADP + Orthophosphate + L-Glutamine (R00253, EC 6.3.1.2). Catalysed by glutamine synthetase: glnA (NCTC10977_00928).
2) L-Glutamine <=> Carbamoyl phosphate. Reaction R00575. No gene is listed for this step.
3) Carbamoyl phosphate <=> L-Citrulline. Carbamoyl phosphate + L-Ornithine <=> Orthophosphate + L-Citrulline (R01398, EC 2.1.3.3). Catalysed by ornithine carbamoyltransferase: arcB_1 (NCTC10977_00616).
4) L-Citrulline <=> N-(L-Arginino)succinate. ATP + L-Citrulline + L-Aspartate <=> AMP + Diphosphate + N-(L-Arginino)succinate (R01954, EC 6.3.4.5). Catalysed by argininosuccinate synthase: argG (NCTC10977_01743).
5) N-(L-Arginino)succinate <=> L-Arginine. N-(L-Arginino)succinate <=> Fumarate + L-Arginine (R01086, EC 4.3.2.1). Catalysed by argininosuccinate lyase: argH (NCTC10977_00834).
6) L-Arginine <=> CO2 + Ammonia. Reaction R13308. No gene is listed for this step.

## Phenylalanine biosynthesis, chorismate => phenylpyruvate => phenylalanine (module M00024, partly present)
1) Chorismate <=> Prephenate (R01715, EC 5.4.99.5). Catalysed by chorismate mutase / prephenate dehydratase: pheA (NCTC10977_00985); chorismate mutase / prephenate dehydrogenase: tyrA (NCTC10977_01284).
2) Prephenate <=> Phenylpyruvate. Prephenate <=> Phenylpyruvate + H2O + CO2 (R01373, EC 4.2.1.51). Catalysed by chorismate mutase / prephenate dehydratase: pheA.
3) Phenylpyruvate <=> L-Phenylalanine. L-Phenylalanine + 2-Oxoglutarate <=> Phenylpyruvate + L-Glutamate (R00694, EC 2.6.1.1, 2.6.1.9). Catalysed by aspartate aminotransferase: aspC (NCTC10977_01434); histidinol-phosphate aminotransferase: hisC2 (NCTC10977_01823).

## Trehalose biosynthesis, D-glucose-1P => trehalose (module M00565, partly present)
1) D-Glucose 1-phosphate <=> ADP-glucose. ATP + D-Glucose 1-phosphate <=> Diphosphate + ADP-glucose (R00948, EC 2.7.7.27). Catalysed by glucose-1-phosphate adenylyltransferase: glgC (NCTC10977_01408).
2) ADP-glucose <=> Amylose. ADP-glucose + Amylose <=> ADP + Amylose (R02421, EC 2.4.1.21). Catalysed by starch synthase: glgA (NCTC10977_01409).
3) Amylose <=> Starch (R02110, EC 2.4.1.18). Catalysed by 1,4-alpha-glucan branching enzyme: glgB (NCTC10977_01406).
4) Starch <=> Maltodextrin. Reaction R11261. No gene is listed for this step.
5) Maltodextrin <=> 1-alpha-D-[(1->4)-alpha-D-Glucosyl](n-1)-alpha-D-glucopyranoside. Reaction R01824. No gene is listed for this step.
6) 1-alpha-D-[(1->4)-alpha-D-Glucosyl](n-1)-alpha-D-glucopyranoside <=> alpha,alpha-Trehalose. Reaction R11256. No gene is listed for this step.

## C10-C20 isoprenoid biosynthesis, bacteria (module M00364, partly present)
1) Dimethylallyl diphosphate + Isopentenyl diphosphate <=> Geranyl diphosphate. Dimethylallyl diphosphate + Isopentenyl diphosphate <=> Diphosphate + Geranyl diphosphate (R01658, EC 2.5.1.1). Catalysed by farnesyl diphosphate synthase: ispA (NCTC10977_01361).
2) Geranyl diphosphate + Isopentenyl diphosphate <=> trans,trans-Farnesyl diphosphate. Geranyl diphosphate + Isopentenyl diphosphate <=> Diphosphate + trans,trans-Farnesyl diphosphate (R02003, EC 2.5.1.10). Catalysed by farnesyl diphosphate synthase: ispA.
3) trans,trans-Farnesyl diphosphate + Isopentenyl diphosphate <=> Geranylgeranyl diphosphate. Reaction R02061. No gene is listed for this step.

## Further reactions
3-(Imidazol-4-yl)-2-oxopropyl phosphate <=> L-Histidinol phosphate. L-Histidinol phosphate + 2-Oxoglutarate <=> 3-(Imidazol-4-yl)-2-oxopropyl phosphate + L-Glutamate (R03243, EC 2.6.1.9). Catalysed by histidinol-phosphate aminotransferase: hisC2.
2-Phosphoglycolate <=> Glycolate. 2-Phosphoglycolate + H2O <=> Glycolate + Orthophosphate (R01334, EC 3.1.3.18). Catalysed by phosphoglycolate phosphatase: gph (NCTC10977_00423).
Hydrogen peroxide <=> Oxygen. 2 Hydrogen peroxide <=> Oxygen + 2 H2O (R00009, EC 1.11.1.6). Catalysed by catalase: katA (NCTC10977_01223).
Glycine <=> L-Serine. 5,10-Methylenetetrahydrofolate + Glycine + H2O <=> Tetrahydrofolate + L-Serine (R00945, EC 2.1.2.1). Catalysed by glycine hydroxymethyltransferase: glyA (NCTC10977_01851).
Hydroxypyruvate <=> D-Glycerate. D-Glycerate + NAD+ <=> Hydroxypyruvate + NADH + H+ (R01388, EC 1.1.1.29). Catalysed by glycerate dehydrogenase: NCTC10977_01296.
Glycine <=> Ammonia. Glycine + Tetrahydrofolate + NAD+ <=> 5,10-Methylenetetrahydrofolate + Ammonia + CO2 + NADH + H+ (R01221, EC 1.4.1.27). Catalysed by dihydrolipoyl dehydrogenase: lpdA (NCTC10977_01292).
Chorismate <=> 4-Hydroxybenzoate. 4-Hydroxybenzoate + Pyruvate <=> Chorismate (R01302, EC 4.1.3.40). Catalysed by chorismate lyase: ubiC (NCTC10977_00955).
3,4-Dihydroxy-L-phenylalanine <=> 4,5-seco-Dopa. 3,4-Dihydroxy-L-phenylalanine + Oxygen <=> 4,5-seco-Dopa (R08836, EC 1.13.11.-). Catalysed by 4,5-DOPA dioxygenase extradiol: ygiD (NCTC10977_01221).
D-Fructose 6-phosphate <=> D-Mannose 6-phosphate. D-Mannose 6-phosphate <=> D-Fructose 6-phosphate (R00772, EC 5.3.1.8). Catalysed by mannose-6-phosphate isomerase: manA (NCTC10977_01167).
D-Mannose 6-phosphate <=> D-Mannose 1-phosphate (R01818, EC 5.4.2.8). Catalysed by phosphomannomutase: algC (NCTC10977_00302), NCTC10977_00553.
Uroporphyrinogen III <=> Precorrin 2. 2 S-Adenosyl-L-methionine + Uroporphyrinogen III <=> 2 S-Adenosyl-L-homocysteine + Precorrin 2 (R03194, EC 2.1.1.107). Catalysed by uroporphyrin-III C-methyltransferase: NCTC10977_00161.
Anthraniloyl-CoA <=> 2-Methylquinolin-4-ol. Anthraniloyl-CoA + 2 Malonyl-CoA <=> 2-Methylquinolin-4-ol + 3 CO2 + 3 CoA (R12049, EC 2.3.1.-). Catalysed by acyl carrier protein: acpP (NCTC10977_00812).
Indoleglycerol phosphate <=> Indole. Indoleglycerol phosphate <=> Indole + D-Glyceraldehyde 3-phosphate (R02340, EC 4.2.1.20). Catalysed by tryptophan synthase alpha chain: trpA; tryptophan synthase beta chain: trpB.
L-Methionine <=> S-Adenosyl-L-methionine. Orthophosphate + Diphosphate + S-Adenosyl-L-methionine <=> ATP + L-Methionine + H2O (R00177, EC 2.5.1.6). Catalysed by S-adenosylmethionine synthetase: metK (NCTC10977_00864).
(S)-Malate <=> Oxaloacetate. (S)-Malate + NAD+ <=> Oxaloacetate + NADH + H+ (R00342, EC 1.1.1.37). Catalysed by malate dehydrogenase: mdh (NCTC10977_01576).
